AGORA2 Escherichia coli E22: Aminosugar metabolism
Organism: Escherichia coli E22
16 reactions and 33 genes.

- N-acetylneuraminate => N-acetyl-D-mannosamine + Pyruvate in the cytosol. N-Acetylneuraminate lyase (EC 4.1.3.3), encoded by (WP_000224714.1 or ECE22_RS19590) or (ECE22_RS19590 or WP_000224714.1).
- N-acetyl-D-mannosamine + ATP => N-acetyl-D-mannosamine 6-phosphate(2-) + ADP + H+ in the cytosol. N-Acetyl-D-Mannosamine Kinase (EC 2.7.1.60), encoded by ECE22_RS19575 or WP_000209026.1.
- N-acetyl-D-mannosamine 6-phosphate(2-) <=> N-acetyl-D-glucosamine 6-phosphate(2-) in the cytosol. N-acetylmannosamine 6-phosphate epimerase (EC 5.1.3.9), encoded by ECE22_RS19580 or WP_001299135.1.
- N-acetyl-D-glucosamine 6-phosphate(2-) <=> N-Acetyl-D-glucosamine 1-phosphate in the cytosol. Phosphoacetylglucosamine Mutase (EC 5.4.2.3), encoded by WP_000816471.1 or WP_000090613.1 or ECE22_RS21145.
- N-Acetyl-D-glucosamine 1-phosphate + H+ + UTP => Diphosphate + UDP-N-acetyl-alpha-D-glucosamine(2-) in the cytosol. UDP-N-Acetylglucosamine Diphosphorylase (EC 2.7.7.23), encoded by (ECE22_RS11700 and ECE22_RS11700) or (WP_000253975.1 or ECE22_RS00955).
- UDP-N-acetyl-alpha-D-glucosamine(2-) <=> UDP-N-acetyl-D-mannosamine in the cytosol. UDP-N-acetylglucosamine 2-epimerase (EC 5.1.3.14), encoded by ECE22_RS23990.
- H2O + 2 NAD+ + UDP-N-acetyl-D-mannosamine => 3 H+ + 2 NADH + UDP-N-acetyl-D-mannosaminouronate in the cytosol. UDP-N-acetyl-D-mannosamine oxidoreductase (EC 1.1.1.336), encoded by ECE22_RS23995 or WP_000006625.1.
- H2O + UDP-N-acetyl-alpha-D-glucosamine(2-) <=> N-acetyl-D-mannosamine + H+ + UDP in the cytosol. UDP-N-acetyl-D-glucosamine 2-epimerase (Hydrolysis) (EC 3.2.1.183, 5.1.3.14, 5.1.3.7), encoded by ECE22_RS23990.
- UDP-N-acetyl-alpha-D-glucosamine(2-) <=> UDP-N-acetyl-D-galactosamine(2-) in the cytosol. UDP-N-Acetylglucosamine 4-Epimerase (EC 5.1.3.7), encoded by ECE22_RS20745 or (ECE22_RS06135 or ECE22_RS20745 or WP_001265443.1).
- (R)-3-Hydroxytetradecanoyl-[acyl-carrier protein] + UDP-N-acetyl-alpha-D-glucosamine(2-) <=> acyl carrier protein + UDP-3-O-(3-hydroxytetradecanoyl)-N-acetylglucosamine in the cytosol. UDP-N-acetylglucosamine acyltransferase (EC 2.3.1.129), encoded by ECE22_RS08350 or WP_000565966.1.
- Phosphoenolpyruvate + UDP-N-acetyl-alpha-D-glucosamine(2-) <=> phosphate + UDP-N-acetyl-3-O-(1-carboxyvinyl)-D-glucosamine in the cytosol. UDP-N-acetylglucosamine 1-carboxyvinyltransferase (EC 2.5.1.7), encoded by ECE22_RS19440 or WP_000357259.1.
- N-acetyl-D-glucosamine 6-phosphate(2-) + H2O => Acetate + D-Glucosamine 6-phosphate in the cytosol. N-Acetylglucosamine-6-Phosphate Deacetylase (EC 3.5.1.25), encoded by WP_000271153.1 or ECE22_RS08810 or WP_001298738.1.
- D-Glucosamine 6-phosphate + H2O => D-Fructose 6-phosphate + Ammonium in the cytosol. Glucosamine-6-Phosphate Deaminase (EC 3.5.99.6), encoded by WP_000766900.1 or WP_001237072.1 or ECE22_RS08805 or WP_071822216.1.
- D-Fructose 6-phosphate + L-glutamine => D-Glucosamine 6-phosphate + L-glutamate in the cytosol. Glutamine-Fructose-6-Phosphate Transaminase (EC 2.6.1.16), encoded by ECE22_RS11695 or ECE22_RS03810.
- UDP-glucosamine <=> UDP-galactosamine in the cytosol. UDPglucosamine 4-epimerase, encoded by ECE22_RS06135 or ECE22_RS20745 or WP_001265443.1.
- ATP + D-Glucosamine => ADP + D-Glucosamine 6-phosphate + H+ in the cytosol. Hexokinase (D-Glucosamine:ATP) (EC 2.7.1.1, 2.7.1.8), encoded by WP_001208141.1 or ECE22_RS03225.

Genes: WP_000816471.1, WP_000090613.1, ECE22_RS21145, WP_000224714.1, ECE22_RS19590, WP_000271153.1, ECE22_RS08810, WP_001298738.1, ECE22_RS19580, WP_001299135.1, ECE22_RS19575, WP_000209026.1, ECE22_RS06135, ECE22_RS20745, WP_001265443.1, WP_000766900.1, WP_001237072.1, ECE22_RS08805, WP_071822216.1, ECE22_RS11695, ECE22_RS03810, WP_001208141.1, ECE22_RS03225, ECE22_RS23995, WP_000006625.1, ECE22_RS23990, ECE22_RS08350, WP_000565966.1, ECE22_RS19440, WP_000357259.1, ECE22_RS11700, WP_000253975.1, ECE22_RS00955